A KEGG organism pathway
Organism: Staphylococcus aureus MS4 (Prokaryotes > Bacteria > Bacilli > Staphylococcus)
The steps and any description are KEGG's general ones. This genome's genes are matched to them by orthology.

## Genes
ddl (NI36_10190): D-alanine--D-alanine ligase [K01921; EC 6.3.2.4]
NI36_06900: alanine racemase [K01775; EC 5.1.1.1]
NI36_10125: alanine racemase [K01775; EC 5.1.1.1]
NI36_10185: UDP-N-acetylmuramoylalanyl-D-glutamyl-2,6-diaminopimelate--D-alanyl-D-alanine ligase [K01929; EC 6.3.2.10]
NI36_05735: phospho-N-acetylmuramoyl-pentapeptide-transferase [K01000; EC 2.7.8.13]
NI36_07000: UDP-diphospho-muramoylpentapeptide beta-N-acetylglucosaminyltransferase [K02563; EC 2.4.1.227]

This pathway is Vancomycin resistance - Staphylococcus aureus MS4.
KEGG pathway sams01502
Class: Human Diseases > Drug resistance: antimicrobial

Vancomycin (VCM) is a glycopeptide antibiotic agent that inhibits the synthesis of peptidolgycan in the production of bacterial cell walls. It is active in most Gram-positive bacteria and acts by binding to the D-Ala-D-Ala C-terminus of pentapeptide, thus blocking the addition of subunits to the peptidoglycan backbone. The resistance to VCM was first described among enterococci in the late 1980s in Europe. Subsequently, vancomycin-resistant enteococci (VRE) have been observed in many countries. The genes encoding resistance are carried on plasmids that can tranfer themselves from cell to cell and on tranponsons that can jump from plamids to the chromosome. Up to now, at least six resistance operon types are characterized, namely VanA, VanB, VanC, VanD, VanE and VanG. The VanA and VanB operons are detected on plasmids or in the chromosome, whereas the rest are found in the chromosome. In addition, Streptomyces, which is non-pathogenic, non-glycopeptide-producing actinomycete, also shows high-level resistance to VCM. In Streptomyces, novel genes (vanK and vanJ) are characterized with no counterparts found in the resistance clusters of pathogenic bacteria. The expression of vancomycin resistance pathway is induced by the VanS-VanR two component system, and D-Ala-D-Lac or D-Ala-D-Ser dipsipeptides are formed in place of D-Ala-D-Ala dipeptide. Thus, VCM cannot bind to pentadepsipeptide[D-Lac] or pentadepsipeptide[D-Ser]. The D-Ala-D-Lac variation shows high levels of resistance to VCM, especially in VanA type, wheras the D-Ala-D-Ser variation shows low levels of resistance. The modified pepidoglycan can interact with cross-linking enzymes (PBPs), thus cell wall is successfully formed.
